Pentose and glucuronate interconversions in Capnocytophaga granulosa ATCC 51502
Subsystem of AGORA 1.03 Capnocytophaga granulosa ATCC 51502, a genome-scale metabolic model of Capnocytophaga granulosa ATCC 51502. It holds 7 reactions and 8 genes.

1. arabinose-5-phosphate isomerase (A5PISO), EC 5.3.1.13
   D-ribulose 5-phosphate(2-) <-> D-Arabinose 5-phosphate  (cytosol)
   Genes: g.32240.CDS.2083

2. L-arabinose isomerase (ARAI), EC 5.3.1.4, 5.3.1.5
   L-arabinose <-> L-Ribulose  (cytosol)
   Genes: g.32240.CDS.223

3. D ribose aldose ketose isomerase (DRIBI)
   D-ribose <-> D-ribulose  (cytosol)
   Genes: g.32240.CDS.601

4. ATP:D-ribulose-5-phosphate 1-phosphotransferase (PRKIN)
   ATP + D-ribulose 5-phosphate(2-) <-> ADP + proton + D-Ribulose 1,5-bisphosphate  (cytosol)
   Genes: g.32240.CDS.38

5. L-ribulose-5-phosphate 3-epimerase (RB5PE)
   L-Ribulose 5-phosphate <-> L-Xylulose 5-phosphate  (cytosol)
   Genes: 641143.3.peg.645

6. UDPglucoseNAD+ oxidoreductase (UDPGDr)
   Water + 2 Nicotinamide adenine dinucleotide + UDPglucose <-> 3 proton + 2 Nicotinamide adenine dinucleotide - reduced + UDP-D-glucuronate  (cytosol)
   Genes: g.32240.CDS.1951 or g.32240.CDS.253

7. xylose isomerase (XYLI1), EC 5.3.1.5
   aldehydo-D-xylose <-> D-xylulose  (cytosol)
   Genes: g.32240.CDS.1278

Genes: g.32240.CDS.2083, g.32240.CDS.223, g.32240.CDS.601, g.32240.CDS.38, 641143.3.peg.645, g.32240.CDS.1951, g.32240.CDS.253, g.32240.CDS.1278